One subsystem of Cecum.out.p_ctg.gfa.seq.fa.len.circular.fa.152 (ParkinsonLab/ChickenGIT_modeling), a genome-scale metabolic model of an organism or community that the file does not name: 5 reactions and 1 gene.

1. alpha-D-Glucose 1-phosphate 1,6-phosphomutase, EC 5.4.2.2, 2.7.5.1
   Glucose-1-phosphate ⇌ D-glucose-6-phosphate  (cytosol)
   Genes: Cecum_out_p_ctg_gfa_seq_fa_len_circular__246466_244928

2. D-Ribose 1,5-phosphomutase, EC 5.4.2.2, 2.7.5.1
   Ribose 1-phosphate ⇌ ribose-5-phosphate  (cytosol)
   Genes: Cecum_out_p_ctg_gfa_seq_fa_len_circular__246466_244928

3. alpha-D-Hexose 1-phosphate 1,6-phosphomutase, EC 5.4.2.2, 2.7.5.1
   alpha-D-Hexose 1-phosphate ⇌ alpha-D-Hexose 6-phosphate  (cytosol)
   Genes: Cecum_out_p_ctg_gfa_seq_fa_len_circular__246466_244928

4. alpha-D-glucose 1,6-phosphomutase, EC 5.4.2.2, 2.7.5.1
   Glucose-1-phosphate ⇌ beta-D-Glucose 6-phosphate  (cytosol)
   Genes: Cecum_out_p_ctg_gfa_seq_fa_len_circular__246466_244928

5. D-Ribose 1,5-phosphomutase, EC 5.4.2.2, 2.7.5.1
   Ribose 1-phosphate ⇌ alpha-D-Ribose 5-phosphate  (cytosol)
   Genes: Cecum_out_p_ctg_gfa_seq_fa_len_circular__246466_244928

Subsystem: UDP-alpha-D-glucose biosynthesis I